AGORA 1.03 Lactobacillus mucosae LM1: Pyruvate metabolism
Organism: Lactobacillus mucosae LM1
14 reactions and 23 genes.

reaction | equation | compartment | EC | gene rule | PMID
acetate kinase | acetate + ATP <=> Acetyl phosphate + ADP | cytosol | 2.7.2.1, 2.7.2.15 | g.24465.CDS.1144 | -
phosphotransacetylase | Acetyl-CoA + phosphate <=> Acetyl phosphate + CoA | cytosol | 2.3.1.8 | g.24465.CDS.1886 | -
alcohol dehydrogenase (glycerol) | D-Glyceraldehyde + H+ + NADH <=> Glycerol + NAD+ | cytosol | 1.1.1.21, 1.1.1.72 | g.24465.CDS.1807 or g.24465.CDS.1368 or g.24465.CDS.163 or g.24465.CDS.666 or g.24465.CDS.1933 or g.24465.CDS.1876 | -
D-Lactate dehydrogenase irreversible | 2 Ferricytochrome c + (R)-lactate => 2 Ferrocytochrome C + 2 H+ + pyruvate | cytosol | - | g.24465.CDS.612 or g.24465.CDS.866 or g.24465.CDS.773 | -
D-Lactate Dehydrogenase | (R)-lactate + NAD+ <=> H+ + NADH + pyruvate | cytosol | 1.1.1.28 | (g.24465.CDS.612 or g.24465.CDS.866 or g.24465.CDS.773) or (g.24465.CDS.612 or g.24465.CDS.866 or g.24465.CDS.773) | -
pyruvate oxidase | H+ + O2 + phosphate + pyruvate => Acetyl phosphate + CO2 + Hydrogen peroxide | cytosol | - | g.24465.CDS.179 | -
S lactate acetaldehyde lyase formate forming, irreversible | (S)-lactate => acetaldehyde + Formate | cytosol | - | g.24465.CDS.62 | -
acetaldehyde dehydrogenase (acetylating) | acetaldehyde + CoA + NAD+ <=> Acetyl-CoA + H+ + NADH | cytosol | 1.2.1.10 | g.24465.CDS.1933 | -
Acetyl-CoA:carbon-dioxide ligase (ADP-forming) | Acetyl-CoA + Carboxybiotin-carboxyl-carrier protein => Holocarboxylase (biotin covalent bound to Lys residue of apoC) + Malonyl-CoA | cytosol | - | g.24465.CDS.1678 and g.24465.CDS.1151 | -
D-lactate dehydrogenase | (R)-lactate + Ubiquinone-8 => pyruvate + Ubiquinol-8 | cytosol | - | g.24465.CDS.866 or g.24465.CDS.612 or g.24465.CDS.773 | -
L-Lactate dehydrogenase, irreversible | 2 Ferricytochrome c + (S)-lactate => 2 Ferrocytochrome C + 2 H+ + pyruvate | cytosol | - | g.24465.CDS.1700 or g.24465.CDS.1834 or g.24465.CDS.200 or g.24465.CDS.1792 or g.24465.CDS.1344 or g.24465.CDS.702 or g.24465.CDS.254 | -
L-Lactate dehydrogenase (ubiquinone) | (S)-lactate + Ubiquinone-8 => pyruvate + Ubiquinol-8 | cytosol | 1.1.2.3 | g.24465.CDS.1834 or g.24465.CDS.1700 or g.24465.CDS.1792 or g.24465.CDS.200 or g.24465.CDS.1344 or g.24465.CDS.254 or g.24465.CDS.702 | -
L-Lactate dehydrogenase (menaquinone) | (S)-lactate + Menaquinone 8 => Menaquinol 8 + pyruvate | cytosol | 1.1.2.3 | g.24465.CDS.254 or g.24465.CDS.702 or g.24465.CDS.1344 or g.24465.CDS.1792 or g.24465.CDS.200 or g.24465.CDS.1834 or g.24465.CDS.1700 | -
Pyrophosphate:acetate phosphotransferase | acetate + Diphosphate => Acetyl phosphate + phosphate | cytosol | - | g.24465.CDS.1337 | -

Genes: g.24465.CDS.1933, g.24465.CDS.1678, g.24465.CDS.1151, g.24465.CDS.1144, g.24465.CDS.1807, g.24465.CDS.1368, g.24465.CDS.163, g.24465.CDS.666, g.24465.CDS.1876, g.24465.CDS.612, g.24465.CDS.866, g.24465.CDS.773, g.24465.CDS.62, g.24465.CDS.1700, g.24465.CDS.1834, g.24465.CDS.200, g.24465.CDS.1792, g.24465.CDS.1344, g.24465.CDS.702, g.24465.CDS.254, g.24465.CDS.1337, g.24465.CDS.1886, g.24465.CDS.179